One subsystem of Path2Models BMID000000142325, a genome-scale metabolic model of Listeria monocytogenes serotype 4a (strain M7): 21 reactions and 39 genes.
The model assigns no subsystems; reactions are grouped by the KEGG pathway of their KEGG reaction, so a group may be only a fragment of its pathway. Arrows are two-way because the pipeline did not curate directions.

1. D-fructose-1,6-bisphosphate D-glyceraldehyde-3-phosphate-lyase (glycerone-phosphate-forming), EC 4.1.2.13
   D-fructofuranose 1,6-bisphosphate(4-) ⇌ D-glyceraldehyde 3-phosphate + glycerone phosphate  (intracellular)
   Genes: LMM7_0389 or LMM7_2235 or LMM7_2236 or LMM7_2598

2. ATP:glycerone phosphotransferase, EC 2.7.1.29
   H(+) + ADP + glycerone phosphate ⇌ ATP + glycerone  (intracellular)
   Genes: LMM7_0375 or LMM7_0376 or LMM7_2806 or LMM7_2807

3. ATP:D-fructose-6-phosphate 1-phosphotransferase, EC 2.7.1.11
   H(+) + D-fructofuranose 1,6-bisphosphate(4-) + ADP ⇌ ATP + beta-D-fructofuranose 6-phosphate(2-)  (intracellular)
   Genes: LMM7_1657 or LMM7_0859

4. D-Fructose-1,6-bisphosphate 1-phosphohydrolase, EC 3.1.3.11
   H2O + D-fructofuranose 1,6-bisphosphate(4-) ⇌ beta-D-fructofuranose 6-phosphate(2-) + phosphate  (intracellular)
   Genes: LMM7_0859 or LMM7_1657

5. 3-Phosphoserine:2-oxoglutarate aminotransferase, EC 2.6.1.52
   2-oxoglutarate + O-phospho-L-serine ⇌ 3-phospho-hydroxypyruvate + L-glutamate  (intracellular)
   Genes: LMM7_2946

6. 3-Phospho-D-glycerate:NAD+ 2-oxidoreductase, EC 1.1.1.95
   H(+) + NADH(2-) + 3-phospho-hydroxypyruvate ⇌ 3-phospho-D-glycerate + NAD(+)  (intracellular)
   Genes: LMM7_2945

7. 2-Phospho-D-glycerate 2,3-phosphomutase, EC 5.4.2.1, 5.4.2.4
   3-phospho-D-glycerate ⇌ 2-phospho-D-glycerate  (intracellular)
   Genes: LMM7_0297 or LMM7_0540 or LMM7_0586 or LMM7_0587 or LMM7_0944 or LMM7_1325 or LMM7_2307 or LMM7_2498

8. 2-phospho-D-glycerate hydro-lyase (phosphoenolpyruvate-forming), EC 4.2.1.11
   H2O + phosphoenolpyruvate ⇌ 2-phospho-D-glycerate  (intracellular)
   Genes: LMM7_2497

9. Formate:NAD+ oxidoreductase, EC 1.2.1.2
   formate + NAD(+) ⇌ NADH(2-) + CO(2)  (intracellular)
   Genes: LMM7_2632

10. pyruvate:ferredoxin 2-oxidoreductase (CoA-acetylating), EC 1.2.7.-, 1.2.7.1
   H(+) + CO(2) + reduced ferredoxin + acetyl-CoA(4-) ⇌ CoA + oxidized ferredoxin + pyruvate  (intracellular)
   Genes: LMM7_1082 or LMM7_1083 or LMM7_1084 or LMM7_1085 or LMM7_1456 or LMM7_1492 or LMM7_2010 or LMM7_0858

11. ATP:pyruvate,water phosphotransferase, EC 2.7.9.2
   H2O + pyruvate + ATP ⇌ 2 H(+) + AMP + phosphoenolpyruvate + phosphate  (intracellular)
   Genes: LMM7_0435 or LMM7_1656

12. formate:NADP+ oxidoreductase, EC 1.2.1.2, 1.2.1.43
   formate + NADP(+) ⇌ CO(2) + NADPH  (intracellular)
   Genes: LMM7_2632

13. methanol:NAD+ oxidoreductase, EC 1.1.1.244
   H(+) + NADH(2-) + formaldehyde ⇌ methanol + NAD(+)  (intracellular)
   Genes: LMM7_2905

14. Methanol:oxygen oxidereductase, EC 1.1.3.13
   hydrogen peroxide + formaldehyde ⇌ methanol + dioxygen  (intracellular)
   Genes: LMM7_2905

15. methanol:ferricytochrome-c oxidoreductase, EC 1.1.2.7
   2 H(+) + 2 ferrocytochrome c + formaldehyde ⇌ methanol + 2 ferricytochrome c  (intracellular)
   Genes: LMM7_2905

16. acetyl-CoA:phosphate acetyltransferase, EC 2.3.1.8
   CoA + acetyl phosphate(2-) ⇌ acetyl-CoA(4-) + phosphate  (intracellular)
   Genes: LMM7_2204

17. Acetate:CoA ligase (AMP-forming), EC 6.2.1.1
   diphosphate(3-) + AMP + acetyl-CoA(4-) ⇌ CoA + acetate + ATP  (intracellular)
   Genes: LMM7_2831

18. ATP:acetate phosphotransferase, EC 2.7.2.1, 2.7.2.15
   acetyl phosphate(2-) + ADP ⇌ acetate + ATP  (intracellular)
   Genes: LMM7_1174 or LMM7_1668

19. 5,10-Methylenetetrahydrofolate:glycine hydroxymethyltransferase, EC 2.1.2.1
   (6R)-5,10-methylenetetrahydrofolate + H2O + glycine ⇌ L-serine + (6S)-5,6,7,8-tetrahydrofolate  (intracellular)
   Genes: LMM7_2582 or LMM7_1433

20. 5,10-methylenetetrahydromethanopterin:glycine hydroxymethyltransferase, EC 2.1.2.-, 2.1.2.1
   H2O + glycine + 5,10-methylenetetrahydromethanopterin(3-) ⇌ L-serine + 5,6,7,8-tetrahydromethanopterin(3-)  (intracellular)
   Genes: LMM7_2582

21. L-Serine:glyoxylate aminotransferase, EC 2.6.1.45
   L-serine + glyoxylate ⇌ glycine + 3-hydroxypyruvate  (intracellular)
   Genes: LMM7_2582

Genes: LMM7_0389, LMM7_2235, LMM7_2236, LMM7_2598, LMM7_2497, LMM7_0297, LMM7_0540, LMM7_0586, LMM7_0587, LMM7_0944, LMM7_1325, LMM7_2307, LMM7_2498, LMM7_1657, LMM7_0859, LMM7_2831, LMM7_2945, LMM7_2946, LMM7_2582, LMM7_1433, LMM7_2204, LMM7_1174, LMM7_1668, LMM7_0375, LMM7_0376, LMM7_2806, LMM7_2807, LMM7_0435, LMM7_1656, LMM7_2632, LMM7_2905, LMM7_1082, LMM7_1083, LMM7_1084, LMM7_1085, LMM7_1456, LMM7_1492, LMM7_2010, LMM7_0858

Subsystem: Methane metabolism